A KEGG organism pathway
Organism: Xanthomonas euvesicatoria pv. vesicatoria (Prokaryotes > Bacteria > other Gammaproteobacteria > Xanthomonas)
Projected from a reference pathway through KEGG orthologs, so not all of it need apply to this organism.

[Reactions]
  L-Glutamate => 2-Oxoglutarate. L-Glutamate + NAD+ + H2O <=> 2-Oxoglutarate + Ammonia + NADH + H+ (R00243, EC 1.4.1.2). Catalysed by glutamate dehydrogenase: XCV2674.
  Taurine => 5-L-Glutamyl-taurine. (5-L-Glutamyl)-peptide + Taurine <=> Peptide + 5-L-Glutamyl-taurine (R01687, EC 2.3.2.2). Catalysed by gamma-glutamyltranspeptidase / glutathione hydrolase: ggt2 (XCV2706), XCV3578.

The pathway described above: Taurine and hypotaurine metabolism - Xanthomonas euvesicatoria pv. vesicatoria
KEGG pathway xcv00430
Class: Metabolism > Metabolism of other amino acids
